AGORA 1.03 Bacillus cereus G9842: Histidine metabolism
Organism: Bacillus cereus G9842
18 reactions and 20 genes.

- ATP + 5-Phospho-alpha-D-ribose 1-diphosphate → Diphosphate + 1-(5-Phosphoribosyl)-ATP in the cytosol. ATP phosphoribosyltransferase (EC 2.4.2.17), encoded by 6666666.58845.peg.1306 and 6666666.58845.peg.1307.
- H2O + 1-(5-Phosphoribosyl)-ATP → H+ + Diphosphate + 1-(5-Phosphoribosyl)-AMP in the cytosol. phosphoribosyl-ATP pyrophosphatase (EC 3.6.1.31), encoded by 6666666.58845.peg.1314 and 6666666.58845.peg.1313.
- H2O + 1-(5-Phosphoribosyl)-AMP → 1-(5-Phosphoribosyl)-5-[(5-phosphoribosylamino)methylideneamino]imidazole-4-carboxamide in the cytosol. phosphoribosyl-AMP cyclohydrolase (EC 3.5.4.19), encoded by 6666666.58845.peg.1314 and 6666666.58845.peg.1313.
- 1-(5-Phosphoribosyl)-5-[(5-phosphoribosylamino)methylideneamino]imidazole-4-carboxamide ⇌ 5-[(5-phospho-1-deoxyribulos-1-ylamino)methylideneamino]-1-(5-phosphoribosyl)imidazole-4-carboxamide in the cytosol. 1-(5-phosphoribosyl)-5-[(5-phosphoribosylamino)methylideneamino)imidazole-4-carboxamide isomerase (EC 5.3.1.16), encoded by 6666666.58845.peg.1311.
- L-glutamine + 5-[(5-phospho-1-deoxyribulos-1-ylamino)methylideneamino]-1-(5-phosphoribosyl)imidazole-4-carboxamide → 5-Amino-1-(5-Phospho-D-ribosyl)imidazole-4-carboxamide + D-erythro-1-(Imidazol-4-yl)glycerol 3-phosphate + L-glutamate(1-) + H+ in the cytosol. Imidazole-glycerol-3-phosphate synthase (EC 2.4.2.-, 4.1.3.-, 4.3.2.), encoded by 6666666.58845.peg.1310 or 6666666.58845.peg.242.
- D-erythro-1-(Imidazol-4-yl)glycerol 3-phosphate → H2O + 3-(Imidazol-4-yl)-2-oxopropyl phosphate in the cytosol. imidazoleglycerol-phosphate dehydratase (EC 4.2.1.19), encoded by 6666666.58845.peg.1309.
- 2-Oxoglutarate + L-Histidinol phosphate ⇌ L-glutamate(1-) + 3-(Imidazol-4-yl)-2-oxopropyl phosphate in the cytosol. Histidinol-phosphate aminotransferase (EC 2.6.1.9), encoded by 6666666.58845.peg.1420 or 6666666.58845.peg.2895.
- H2O + L-Histidinol phosphate → L-Histidinol + phosphate in the cytosol. histidinol-phosphatase (EC 3.1.3.15), encoded by 6666666.58845.peg.1315 or 6666666.58845.peg.2068.
- H2O + L-Histidinol + 2 NAD+ → 3 H+ + L-histidine + 2 NADH in the cytosol. histidinol dehydrogenase (EC 1.1.1.23), encoded by 6666666.58845.peg.1308.
- L-histidine → Ammonium + Urocanate in the cytosol. Histidase, encoded by 6666666.58845.peg.3614.
- H2O + Urocanate → 4-Imidazolone-5-propanoate in the cytosol. Urocanase (EC 4.2.1.49), encoded by 6666666.58845.peg.3613.
- 4-Imidazolone-5-propanoate + H2O → N-Formimidoyl-L-glutamate + H+ in the cytosol. Imidazolonepropionase (EC 3.5.2, 3.5.2.7), encoded by 6666666.58845.peg.3612.
- N-Formimidoyl-L-glutamate + H2O + H+ → Formamide + L-glutamate(1-) in the cytosol. formimidoylglutamase (EC 3.5.3.8), encoded by 6666666.58845.peg.3611.
- N-Formimidoyl-L-glutamate + H+ + 5,6,7,8-Tetrahydrofolate → 5-Formiminotetrahydrofolate + L-glutamate(1-) in the cytosol. Glutamate Formimidoyltransferase (EC 2.1.2.5, 4.3.1.4), no gene assigned.
- L-Histidinol + NAD+ ⇌ H+ + L-Histidinal + NADH in the cytosol. L-histidinol:NAD+ oxidoreductase, encoded by 6666666.58845.peg.1308.
- H2O + L-Histidinal + NAD+ → 2 H+ + L-histidine + NADH in the cytosol. L-histidinal:NAD+ oxidoreductase, encoded by 6666666.58845.peg.1308.
- H2O + imidazole-4-acetaldehyde + NAD+ → 2 H+ + imidazol-4-ylacetate + NADH in the cytosol. Imidazole Acetaldeyde Dehydrogenase (EC 1.2.1.3), encoded by 6666666.58845.peg.1187 or 6666666.58845.peg.3514.
- H2O + Indole-3-acetamide → indole-3-acetate + Ammonium in the cytosol. iad[c] amidohydrolase, encoded by 6666666.58845.peg.4065.